One subsystem of kl2_transposed_filled_constrained (YahyaFarooqi/AntiGEM), a genome-scale metabolic model of Bacillus subtilis subsp. subtilis str. 168: 9 reactions and 11 genes.
The model file names no subsystems; reactions are grouped by the subsystem or pathway that their identifiers have in BiGG, VMH, KEGG or MetaCyc, so a group may be only a fragment of its pathway.

reaction | equation | compartment | EC | gene rule | PMID
Aspartate kinase | L-Aspartate + ATP -> 4-Phospho-L-aspartate + ADP | cytosol | 2.7.2.4 | dapG [BSU16760] or lysCA [BSU28470] or thrD [BSU03790] | -
Aspartate-semialdehyde dehydrogenase | 4-Phospho-L-aspartate + H+ + NADPH -> L-Aspartate 4-semialdehyde + NADP+ + Phosphate | cytosol | 1.2.1.11 | asd [BSU16750] | -
Dihydrodipicolinate synthase | L-Aspartate 4-semialdehyde + Pyruvate -> 2,3-Dihydrodipicolinate + 2 H2O + H+ | cytosol | - | dapA [BSU16770] | -
Dihydrodipicolinate reductase (NADPH) | 2,3-Dihydrodipicolinate + H+ + NADPH -> NADP+ + 2,3,4,5-Tetrahydrodipicolinate | cytosol | 1.3.1.26 | dapB [BSU22490] | -
Homoserine dehydrogenase (NADPH) | L-Aspartate 4-semialdehyde + H+ + NADPH -> L-Homoserine + NADP+ | cytosol | 1.1.1.3 | hom [BSU32260] | -
Homoserine kinase | ATP + L-Homoserine -> ADP + H+ + O-Phospho-L-homoserine | cytosol | 2.7.1.39 | thrB [BSU32240] | -
Threonine synthase | H2O + O-Phospho-L-homoserine -> Phosphate + L-Threonine | cytosol | 4.2.3.1 | thrC [BSU32250] | -
Diaminopimelate epimerase | LL-2,6-Diaminoheptanedioate -> Meso-2,6-Diaminoheptanedioate | cytosol | 5.1.1.7 | dapF [BSU32170] | -
Diaminopimelate decarboxylase | Meso-2,6-Diaminoheptanedioate + H+ -> CO2 + L-Lysine | cytosol | 4.1.1.20 | lysA [BSU23380] | -

Subsystem: Threonine and Lysine Metabolism